KBase model GCF_000816085.1: Citric Acid Cycle
Organism: Staphylococcus hyicus
3 reactions and 5 genes.
The model file names no subsystems; reactions are grouped by the subsystem or pathway that their identifiers have in BiGG, VMH, KEGG or MetaCyc, so a group may be only a fragment of its pathway.

1. fumarate reductase, EC 1.3.99.1
   Fumarate + 2-Demethylmenaquinol 8 <=> Succinate + 2-Demethylmenaquinone 8  (cytosol)
   Genes: sdhA [SHYC_RS08385] or SHYC_RS08390 or (sdhB [SHYC_RS08380] and sdhA [SHYC_RS08385])

2. fumarate reductase, EC 1.3.99.1
   Fumarate + Menaquinol 8 <=> Succinate + Menaquinone 8  (cytosol)
   Genes: sdhA [SHYC_RS08385] or SHYC_RS08390 or (sdhB [SHYC_RS08380] and sdhA [SHYC_RS08385])

3. Malate dehydrogenase (menaquinone 8 as acceptor), EC 1.1.99.16
   L-Malate + Menaquinone 8 => Oxaloacetate + Menaquinol 8  (cytosol)
   Genes: mqo [SHYC_RS02540] and lqo [SHYC_RS00860]